A KEGG organism pathway
Organism: Bifidobacterium animalis RH (Prokaryotes > Bacteria > Actinomycetota > Bifidobacterium)
Projected from a reference pathway through KEGG orthologs, so not all of it need apply to this organism.

[Genes]
EN10_01565: preprotein translocase subunit SecE [K03073]
EN10_04305: preprotein translocase subunit SecG [K03075]
EN10_02040: preprotein translocase subunit SecY [K03076]
EN10_04150: preprotein translocase subunit YajC [K03210]
EN10_08215: membrane protein [K03217]
EN10_05625: preprotein translocase subunit SecA [K03070; EC 7.4.2.8]
EN10_00970: cell division protein FtsY [K03110]
EN10_01380: signal recognition particle [K03106; EC 3.6.5.4]

This pathway is Bacterial secretion system - Bifidobacterium animalis RH.
KEGG pathway banm03070
Class: Environmental Information Processing > Membrane transport
